One subsystem of Chalmers_halov2 (helloftroy/PhD-Programs), a genome-scale metabolic model of an organism or community that the file does not name: 5 reactions and 5 genes.
The model file names no subsystems; reactions are grouped by the subsystem or pathway that their identifiers have in BiGG, VMH, KEGG or MetaCyc, so a group may be only a fragment of its pathway.

reaction | equation | compartment | EC | gene rule | PMID
Arginine decarboxylase | L-Arginine + H+ -> Agmatine + CO2 | cytosol | - | TD01GL002969 | -
arginine decarboxylase;arginine decarboxylase, degradative;pyruvoyl-dependent arginine decarboxylase;arginine decarboxylase, biosynthetic | L-Arginine + H+ <-> Agmatine + CO2 | cytosol | - | TD01GL003171 | -
agmatine deaminase;agmatine iminohydrolase;agmatine deiminase | Agmatine + H2O -> ammonium + N-carbamoylputrescine | cytosol | - | TD01GL003384 or TD01GL002288 | -
N-carbamoylputrescine amidohydrolase;N-carbamolyputrescine amidohydrolase | H2O + N-carbamoylputrescine + 2 H+ -> ammonium + CO2 + Putrescine | cytosol | - | TD01GL002289 | -
Arginine decarboxylase | L-Arginine + H+ -> Agmatine + CO2 | periplasm | - | TD01GL003171 | -

Genes: TD01GL002969, TD01GL003171, TD01GL003384, TD01GL002288, TD01GL002289

Subsystem: L-arginine degradation IV (arginine decarboxylase/agmatine deiminase pathway)